Membrane Lipid Metabolism in Escherichia coli str. K-12 substr. MG1655
Subsystem of iCH360 (elixir2026-project22/automatic_layout_following_our_rules), a genome-scale metabolic model of Escherichia coli str. K-12 substr. MG1655. It holds 5 reactions and 9 genes.
The model file names no subsystems; reactions are grouped by the subsystem or pathway that their identifiers have in BiGG, VMH, KEGG or MetaCyc, so a group may be only a fragment of its pathway.

reaction | equation | compartment | EC | gene rule | PMID
Acetyl-CoA carboxylase | Acetyl-CoA + ATP + Bicarbonate -> ADP + H+ + Malonyl CoA + Phosphate | cytosol | 6.4.1.2 | accA and accD and accC and accB | -
Malonyl-CoA-ACP transacylase | Acyl carrier protein + Malonyl CoA <-> CoA + Malonyl-[acyl-carrier protein] | cytosol | 2.3.1.85, 2.3.1.86, 2.3.1.0, 2.3.1.39, 2.3.1.- | fabD and acpP | -
Beta-ketoacyl-ACP synthase | Acetyl-ACP + H+ + Malonyl-[acyl-carrier protein] -> Acyl carrier protein + Acetoacetyl-ACP + CO2 | cytosol | 2.3.1.180, 2.3.1.85, 2.3.1.86, 2.3.1.179, 2.3.1.-, 2.3.1.41 | (fabB and acpP) or (fabF and acpP) | -
Acetyl-CoA ACP transacylase | Acyl carrier protein + Acetyl-CoA <-> Acetyl-ACP + CoA | cytosol | 2.3.1.180, 2.3.1.85, 2.3.1.86, 2.3.1.179, 2.3.1.-, 2.3.1.38, 2.3.1.41 | fabH and acpP | -
Beta-ketoacyl-ACP synthase (2) | Acetyl-CoA + H+ + Malonyl-[acyl-carrier protein] -> Acetoacetyl-ACP + CO2 + CoA | cytosol | 2.3.1.180 | fabH | -